A KEGG organism pathway
Organism: Wolbachia endosymbiont of Folsomia candida (Prokaryotes > Bacteria > Alphaproteobacteria > Wolbachia)
Projected from a reference pathway through KEGG orthologs, so not all of it need apply to this organism.

## Genes
* ASM33_01375: D-alanine--D-alanine ligase [K01921; EC 6.3.2.4]
* ASM33_08520: hypothetical protein [K01929; EC 6.3.2.10]
* ASM33_03920: phospho-N-acetylmuramoyl-pentapeptide-transferase [K01000; EC 2.7.8.13]
* murG (ASM33_01480): undecaprenyldiphospho-muramoylpentapeptide beta-N-acetylglucosaminyltransferase [K02563; EC 2.4.1.227]

The pathway described above: Vancomycin resistance - Wolbachia endosymbiont of Folsomia candida
KEGG pathway weo01502
Class: Human Diseases > Drug resistance: antimicrobial

Vancomycin (VCM) is a glycopeptide antibiotic agent that inhibits the synthesis of peptidolgycan in the production of bacterial cell walls. It is active in most Gram-positive bacteria and acts by binding to the D-Ala-D-Ala C-terminus of pentapeptide, thus blocking the addition of subunits to the peptidoglycan backbone. The resistance to VCM was first described among enterococci in the late 1980s in Europe. Subsequently, vancomycin-resistant enteococci (VRE) have been observed in many countries. The genes encoding resistance are carried on plasmids that can tranfer themselves from cell to cell and on tranponsons that can jump from plamids to the chromosome. Up to now, at least six resistance operon types are characterized, namely VanA, VanB, VanC, VanD, VanE and VanG. The VanA and VanB operons are detected on plasmids or in the chromosome, whereas the rest are found in the chromosome. In addition, Streptomyces, which is non-pathogenic, non-glycopeptide-producing actinomycete, also shows high-level resistance to VCM. In Streptomyces, novel genes (vanK and vanJ) are characterized with no counterparts found in the resistance clusters of pathogenic bacteria. The expression of vancomycin resistance pathway is induced by the VanS-VanR two component system, and D-Ala-D-Lac or D-Ala-D-Ser dipsipeptides are formed in place of D-Ala-D-Ala dipeptide. Thus, VCM cannot bind to pentadepsipeptide[D-Lac] or pentadepsipeptide[D-Ser]. The D-Ala-D-Lac variation shows high levels of resistance to VCM, especially in VanA type, wheras the D-Ala-D-Ser variation shows low levels of resistance. The modified pepidoglycan can interact with cross-linking enzymes (PBPs), thus cell wall is successfully formed.
